One subsystem of EMBL GEMs Gemmiger formicilis ATCC 27749, a genome-scale metabolic model of Gemmiger formicilis ATCC 27749: 3 reactions.
The model file names no subsystems; reactions are grouped by the subsystem or pathway that their identifiers have in BiGG, VMH, KEGG or MetaCyc, so a group may be only a fragment of its pathway.

1. 3OXOADPt LPAREN ex RPAREN
   3-Oxoadipate [extracellular space] <=> 3-Oxoadipate [periplasm]

2. Fe-enterobactin transport via ton system (extracellular)
   Fe-enterobactin [extracellular space] + H+ [periplasm] => H+ [cytosol] + Fe-enterobactin [periplasm]

3. Salmochelin S4 Fe III transport via ton system extracellular
   H+ [periplasm] + Salmochelin-S4-Fe-III [extracellular space] => H+ [cytosol] + Salmochelin-S4-Fe-III [periplasm]

Subsystem: Transport, Outer Membrane